One subsystem of RAW264_7 (rutaolta/scientific_python), a genome-scale metabolic model of Mus musculus: 24 reactions and 9 genes.

1. Beta oxidation of long chain fatty acid
   6 CoA + 6 FAD + 6 H2O + 6 NAD+ + Tetradecanoyl-CoA (n-C14:0CoA) => 7 Acetyl-CoA + 6 FADH2 + 6 H+ + 6 NADH  (mitochondrion)
   Genes: (Acads) or (Acadm)

2. Beta oxidation  fatty acid
   4 CoA + 3 FAD + 4 H2O + Hexadecenoyl-CoA (n-C16:1CoA) + 4 NAD+ => 4 Acetyl-CoA + 3 FADH2 + 4 H+ + 4 NADH + Octanoyl-CoA (n-C8:0CoA)  (mitochondrion)
   Genes: (Acads) or (Acadm)

3. Beta oxidation of med/long chain fatty acid
   3 CoA + 3 FAD + 3 H2O + 3 NAD+ + Octanoyl-CoA (n-C8:0CoA) => 4 Acetyl-CoA + 3 FADH2 + 3 H+ + 3 NADH  (mitochondrion)
   Genes: (Acads) or (Acadm)

4. Beta oxidation of long chain fatty acid
   CoA + H2O + NAD+ + O2 + Stearoyl-CoA (n-C18:0CoA) => Acetyl-CoA + Hydrogen peroxide + H+ + NADH + Palmitoyl-CoA (n-C16:0CoA)  (peroxisome)
   Genes: (Acox1 and Hsd17b4 and Acaa1a) or (Acox1 and Acaa1a and Ehhadh) or (Acaa1a and Acox1 and Ehhadh) or (Hsd17b4 and Acaa1a and Acox1)

5. Beta oxidation of long chain fatty acid
   4 CoA + 4 H2O + 4 NAD+ + 4 O2 + Palmitoyl-CoA (n-C16:0CoA) => 4 Acetyl-CoA + 4 Hydrogen peroxide + 4 H+ + 4 NADH + Octanoyl-CoA (n-C8:0CoA)  (peroxisome)
   Genes: (Acox1 and Hsd17b4 and Acaa1a) or (Acox1 and Acaa1a and Ehhadh) or (Acaa1a and Acox1 and Ehhadh) or (Hsd17b4 and Acaa1a and Acox1)

6. Beta oxidation  fatty acid
   5 CoA + 4 FAD + 5 H2O + 5 NAD+ + trans-Octadec-2-enoyl-CoA => 5 Acetyl-CoA + 4 FADH2 + 5 H+ + 5 NADH + Octanoyl-CoA (n-C8:0CoA)  (mitochondrion)
   Genes: (Acads) or (Acadm)

7. Beta oxidation  fatty acid
   5 CoA + 4 FAD + 5 H2O + 5 NAD+ + vaccenyl coenzyme A => 5 Acetyl-CoA + 4 FADH2 + 5 H+ + 5 NADH + Octanoyl-CoA (n-C8:0CoA)  (mitochondrion)
   Genes: (Acads) or (Acadm)

8. Beta oxidation  fatty acid
   5 CoA + 4 FAD + 5 H2O + 5 NAD+ + Octadecenoyl-CoA (n-C18:1CoA) => 5 Acetyl-CoA + 4 FADH2 + 5 H+ + 5 NADH + Octanoyl-CoA (n-C8:0CoA)  (mitochondrion)
   Genes: (Acadm) or (Acads)

9. Beta oxidation of fatty acid
   5 CoA + 3 FAD + 5 H2O + linoelaidyl coenzyme A + 5 NAD+ => 5 Acetyl-CoA + 3 FADH2 + 5 H+ + 5 NADH + Octanoyl-CoA (n-C8:0CoA)  (mitochondrion)
   Genes: (Acadm) or (Acads)

10. Beta oxidation of long chain fatty acid
   arachidyl coenzyme A + CoA + FAD + H2O + NAD+ => Acetyl-CoA + FADH2 + H+ + NADH + Stearoyl-CoA (n-C18:0CoA)  (mitochondrion)
   Genes: (Acads) or (Acadm)

11. Beta oxidation of long chain fatty acid
   CoA + FAD + H2O + NAD+ + Stearoyl-CoA (n-C18:0CoA) => Acetyl-CoA + FADH2 + H+ + NADH + Palmitoyl-CoA (n-C16:0CoA)  (mitochondrion)
   Genes: (Acadm) or (Acadm) or (Acads) or (Acads)

12. Beta oxidation of long chain fatty acid
   7 CoA + 7 FAD + 7 H2O + 7 NAD+ + Palmitoyl-CoA (n-C16:0CoA) => 8 Acetyl-CoA + 7 FADH2 + 7 H+ + 7 NADH  (mitochondrion)
   Genes: (Acadm) or (Acads)

13. Beta oxidation of long chain fatty acid
   4 CoA + 4 FAD + 4 H2O + 4 NAD+ + Palmitoyl-CoA (n-C16:0CoA) => 4 Acetyl-CoA + 4 FADH2 + 4 H+ + 4 NADH + Octanoyl-CoA (n-C8:0CoA)  (mitochondrion)
   Genes: (Acads) or (Acadm)

14. Beta oxidation of long chain fatty acid
   C20:4-CoA + 9 CoA + 5 FAD + 9 H2O + 9 NAD+ => 10 Acetyl-CoA + 5 FADH2 + 9 H+ + 9 NADH  (mitochondrion)
   Genes: (Acads) or (Acads) or (Acadm) or (Acadm)

15. Beta oxidation of long chain fatty acid
   adrenyl coenzyme A + CoA + H2O + NAD+ + O2 => Acetyl-CoA + C20:4-CoA + Hydrogen peroxide + H+ + NADH  (peroxisome)
   Genes: (Hsd17b4 and Acaa1a and Acox1) or (Acox1 and Acaa1a and Ehhadh) or (Acaa1a and Acox1 and Ehhadh) or (Acox1 and Hsd17b4 and Acaa1a)

16. Beta oxidation of fatty acid
   2 CoA + docosa-4;7;10;13;16-pentaenoyl coenzyme A + 2 H2O + 2 NAD+ => 2 Acetyl-CoA + 2 H+ + gamma-linolenoyl-CoA + 2 NADH  (mitochondrion)
   Genes: (Acadm) or (Acads)

17. Beta oxidation of fatty acid
   5 CoA + 5 H2O + gamma-linolenoyl-CoA + 5 NAD+ + 2 O2 => 5 Acetyl-CoA + 2 Hydrogen peroxide + 5 H+ + 5 NADH + Octanoyl-CoA (n-C8:0CoA)  (mitochondrion)
   Genes: (Acadm) or (Acads)

18. Beta oxidation of long chain fatty acid
   CoA + docosa-4;7;10;13;16-pentaenoyl coenzyme A + H2O + NAD+ + O2 => Acetyl-CoA + Hydrogen peroxide + H+ + NADH + timnodonyl coenzyme A  (peroxisome)
   Genes: (Acox1 and Hsd17b4 and Acaa1a) or (Acaa1a and Acox1 and Ehhadh) or (Acox1 and Acaa1a and Ehhadh) or (Hsd17b4 and Acaa1a and Acox1)

19. Beta oxidation of long chain fatty acid
   cervonyl coenzyme A + 10 CoA + 4 FAD + 10 H2O + 10 NAD+ => 11 Acetyl-CoA + 4 FADH2 + 10 H+ + 10 NADH  (mitochondrion)
   Genes: (Acads) or (Acadm)

20. Beta oxidation of long chain fatty acid
   cervonyl coenzyme A + CoA + H2O + NAD+ => Acetyl-CoA + H+ + NADH + timnodonyl coenzyme A  (peroxisome)
   Genes: (Hsd17b4 and Acaa1a and Acox1) or (Acox1 and Hsd17b4 and Acaa1a) or (Acaa1a and Acox1 and Ehhadh) or (Acox1 and Acaa1a and Ehhadh)

21. Beta oxidation of long chain fatty acid
   2 CoA + 2 H2O + lignocericyl coenzyme A + 2 NAD+ + 2 O2 => 2 Acetyl-CoA + arachidyl coenzyme A + 2 Hydrogen peroxide + 2 H+ + 2 NADH  (peroxisome)
   Genes: (Acox1 and Hsd17b4 and Acaa1a) or (Acaa1a and Acox1 and Ehhadh) or (Acox1 and Acaa1a and Ehhadh) or (Hsd17b4 and Acaa1a and Acox1)

22. Beta oxidation of long chain fatty acid
   3 CoA + 3 H2O + 3 NAD+ + nervonyl coenzyme A + 3 O2 => 3 Acetyl-CoA + 3 Hydrogen peroxide + 3 H+ + 3 NADH + Octadecenoyl-CoA (n-C18:1CoA)  (peroxisome)
   Genes: (Hsd17b4 and Acaa1a and Acox1) or (Acox1 and Acaa1a and Ehhadh) or (Acox1 and Hsd17b4 and Acaa1a) or (Acaa1a and Acox1 and Ehhadh)

23. Electron transfer flavoprotein
   Electron transfer flavoprotein oxidized + FADH2 => Electron transfer flavoprotein reduced + FAD  (mitochondrion)
   Genes: (Etfb) and (Etfa) or (Etfb) and (Etfa)

24. Electron transfer flavoprotein-ubiquinone oxidoreductase
   Electron transfer flavoprotein reduced + Ubiquinone-10 => Electron transfer flavoprotein oxidized + Ubiquinol-10  (mitochondrion)
   Genes: Etfdh

Genes: Etfb, Etfa, Etfdh, Acads, Acadm, Acox1, Hsd17b4, Acaa1a, Ehhadh

Subsystem: Fatty acid oxidation